One subsystem of Bacteroides_SEED_model (alejandrocs98/masters-thesis), a genome-scale metabolic model of an organism or community that the file does not name: 24 reactions and 30 genes.
The model file names no subsystems; reactions are grouped by the subsystem or pathway that their identifiers have in BiGG, VMH, KEGG or MetaCyc, so a group may be only a fragment of its pathway.

1. ATP:L-aspartate 4-phosphotransferase, EC 2.7.2.4
   ATP + L-Aspartate <=> ADP + 4-Phospho-L-aspartate  (cytosol_0)
   Genes: BcWH2_02436 or BcWH2_05075 or BcWH2_01410

2. L-Aspartate-4-semialdehyde:NADP+ oxidoreductase (phosphorylating), EC 1.2.1.11
   NADPH + H+ + 4-Phospho-L-aspartate => NADP + Phosphate + L-Aspartate4-semialdehyde  (cytosol_0)
   Genes: BcWH2_00091 or BcWH2_00091

3. L-Homoserine:NAD+ oxidoreductase, EC 1.1.1.3
   NAD + L-Homoserine <=> NADH + H+ + L-Aspartate4-semialdehyde  (cytosol_0)
   Genes: BcWH2_02436 or BcWH2_02436

4. L-Homoserine:NADP+ oxidoreductase, EC 1.1.1.3
   NADP + L-Homoserine <=> NADPH + H+ + L-Aspartate4-semialdehyde  (cytosol_0)
   Genes: BcWH2_02436 or BcWH2_02436

5. ATP:(R)-glycerate 3-phosphotransferase, EC 2.7.1.31
   ATP + Glycerate <=> ADP + H+ + 3-Phosphoglycerate  (cytosol_0)
   Genes: (BcWH2_04871 or BcWH2_03150) or (BcWH2_04661 or BcWH2_02815)

6. 3-Phospho-D-glycerate:NAD+ 2-oxidoreductase, EC 1.1.1.95
   NAD + 3-Phosphoglycerate <=> NADH + H+ + 3-Phosphonooxypyruvate  (cytosol_0)
   Genes: BcWH2_04906 or BcWH2_04882

7. 3-Phosphoserine:2-oxoglutarate aminotransferase, EC 2.6.1.52
   2-Oxoglutarate + phosphoserine <=> L-Glutamate + 3-Phosphonooxypyruvate  (cytosol_0)
   Genes: BcWH2_04883

8. D-Glycerate:NADP+ 2-oxidoreductase, EC 1.1.1.79, 1.1.1.81
   NADP + Glycerate <=> NADPH + H+ + Hydroxypyruvate  (cytosol_0)
   Genes: BcWH2_04875 or BcWH2_04875

9. L-Serine:pyruvate aminotransferase, EC 2.6.1.51
   Pyruvate + L-Serine <=> L-Alanine + Hydroxypyruvate  (cytosol_0)
   Genes: BcWH2_00338 and unknown gene

10. D Glycerate NAD plus 2 oxidoreductase, EC 1.1.1.26, 1.1.1.29, 1.1.1.81
   NAD + Glycerate <=> NADH + H+ + Hydroxypyruvate  (cytosol_0)
   Genes: BcWH2_04875 or BcWH2_04875 or BcWH2_04875

11. O phospho L serine phosphohydrolase, EC 3.1.3.3
   H2O + phosphoserine => Phosphate + L-Serine  (cytosol_0)
   Genes: BcWH2_03390

12. L-serine ammonia-lyase, EC 4.2.1.13, 4.3.1.17, 4.3.1.19
   L-Serine => NH3 + Pyruvate  (cytosol_0)
   Genes: BcWH2_02694 and BcWH2_02694

13. 5,10-Methylenetetrahydrofolate:glycine hydroxymethyltransferase, EC 2.1.2.1
   H2O + Glycine + 5-10-Methylenetetrahydrofolate <=> L-Serine + Tetrahydrofolate  (cytosol_0)
   Genes: BcWH2_03197

14. L serine hydro lyase adding 1 C indol 3 ylglycerol 3 phosphate L tryptophan and glyceraldehyde 3 phosphate forming, EC 4.2.1.20
   L-Serine + Indoleglycerol phosphate => H2O + L-Tryptophan + Glyceraldehyde3-phosphate  (cytosol_0)
   Genes: BcWH2_03567 and BcWH2_03561

15. S aminomethyldihydrolipoylprotein 6S tetrahydrofolate aminomethyltransferase ammonia forming, EC 2.1.2.10
   Tetrahydrofolate + S-Aminomethyldihydrolipoylprotein => NH3 + 5-10-Methylenetetrahydrofolate + Dihydrolipolprotein  (cytosol_0)
   Genes: (BcWH2_01116 and BcWH2_04448) or BcWH2_00344

16. dihydrolipoylprotein:NAD+ oxidoreductase, EC 1.8.1.4
   NAD + Dihydrolipolprotein <=> NADH + H+ + Lipoylprotein  (cytosol_0)
   Genes: BcWH2_00732 or (BcWH2_04850 and BcWH2_01116) or (BcWH2_01116 and unknown genes

17. glycine lipoylprotein oxidoreductase decarboxylating and acceptor aminomethylating, EC 1.4.4.2
   Glycine + H+ + Lipoylprotein => CO2 + S-Aminomethyldihydrolipoylprotein  (cytosol_0)
   Genes: BcWH2_04850

18. rxn12191, EC 1.1.1.-, 1.1.1.1
   NADP + Choline <=> NADPH + H+ + Betaine aldehyde  (cytosol_0)
   Genes: BcWH2_01457 or BcWH2_02658

19. choline dehydrogenase, EC 1.1.1.1
   NAD + Choline <=> NADH + H+ + Betaine aldehyde  (cytosol_0)
   Genes: BcWH2_02658 or BcWH2_01457

20. O phospho L homoserine phosphate lyase adding waterL threonine forming, EC 4.2.3.1, 4.2.99.2
   H2O + O-Phospho-L-homoserine => Phosphate + L-Threonine  (cytosol_0)
   Genes: BcWH2_02434

21. L-Threonine:NAD+ oxidoreductase, EC 1.1.1.103
   NAD + L-Threonine <=> NADH + H+ + L-2-Amino-acetoacetate  (cytosol_0)
   Genes: BcWH2_01405 or BcWH2_01405

22. Acetyl CoA glycine C acetyltransferase, EC 2.3.1.29
   Acetyl-CoA + Glycine <=> CoA + L-2-Amino-acetoacetate  (cytosol_0)
   Genes: BcWH2_01406

23. L threonine acetaldehyde lyase glycine forming, EC 4.1.2.5
   L-Threonine <=> Glycine + Acetaldehyde  (cytosol_0)
   Genes: BcWH2_03719

24. L-Arginine:glycine amidinotransferase, EC 2.1.4.1
   Glycine + L-Arginine <=> Ornithine + Glycocyamine  (cytosol_0)
   Genes: BcWH2_03830

Subsystem: Glycine, serine and threonine metabolism